Phosphatidylcholine Biosynthesis PC(14:1(11Z)/15:1(9Z)) (SMP0002575, PW002845)

Organism: Saccharomyces cerevisiae
Category: Metabolite Pathway / Metabolic

Description
Phosphatidyl ethanolamine reacts with S-adenosylmethionine through a phosphatdylethanolamine N-methyltransferase resulting in the release of hydrogen ion and S-adenosylhomocysteine an a PE-NMe. The PE-NMe reacts with S'-adenosylmethionine through a phosphotidyl-N-methylethanolamine N-methyltransferase resulting in the release of hydrogen ion, s-adenosylhomocysteine and PE-NMe2. The PE-NMe2 reacts with s-adenosylmethionine through a phosphotidyl-N-methylethanolamine N-methyltransferase resuilting in the release of hydrogen ion, s-adenosylhomocysteine and PC

Reactions
1. PE(14:1(11Z)/15:1(9Z)) + S-Adenosylmethionine => S-Adenosylhomocysteine + Hydrogen Ion + PE-NMe(14:1(11Z)/15:1(9Z)); catalyst: Phosphatidylethanolamine N-methyltransferase (CHO2); EC 2.1.1.17
2. PE-NMe(14:1(11Z)/15:1(9Z)) + S-Adenosylmethionine => S-Adenosylhomocysteine + PE-NMe2(14:1(11Z)/15:1(9Z)) + Hydrogen Ion; catalyst: Phosphatidyl-N-methylethanolamine N-methyltransferase (OPI3); EC 2.1.1.17,2.1.1.71
3. PE-NMe2(14:1(11Z)/15:1(9Z)) + S-Adenosylmethionine => S-Adenosylhomocysteine + PC(14:1(11Z)/15:1(9Z)) + Hydrogen Ion; catalyst: Phosphatidyl-N-methylethanolamine N-methyltransferase (OPI3)

Proteins
Phosphatidyl-N-methylethanolamine N-methyltransferase (OPI3, P05375); Phosphatidylethanolamine N-methyltransferase (CHO2, P05374)

Metabolites
Hydrogen Ion; PC(14:1(11Z)/15:1(9Z)); PE(14:1(11Z)/15:1(9Z)); PE-NMe(14:1(11Z)/15:1(9Z)); PE-NMe2(14:1(11Z)/15:1(9Z)); S-Adenosylhomocysteine; S-Adenosylmethionine

References
PMID 20656373, PMID 11115895, PMID 16246068, PMID 8585325, PMID 2445736, PMID 9169869, PMID 8840504, PMID 8641269